Valine, leucine and isoleucine degradation in Listeria monocytogenes serotype 4b str. 02-6679
Subsystem of 1196174.3 (emmamglass/PATHGENN), a genome-scale metabolic model of Listeria monocytogenes serotype 4b str. 02-6679. It holds 14 reactions and 11 genes.
The model file names no subsystems; reactions are grouped by the subsystem or pathway that their identifiers have in BiGG, VMH, KEGG or MetaCyc, so a group may be only a fragment of its pathway.
Gene identifiers with a prefix, such as rhj:HZY79_16025, appear to be sequence matches in KEGG and can belong to other species.

1. 3-Hydroxy-2-methylpropanoate:NAD+ oxidoreductase (rxn35544_c), EC 1.1.1.31, 1.1.1.35
   NAD + (2R)-3-hydroxy-2-methylpropanoate <-> NADH + (2S)-2-methyl-3-oxopropanoate + H+  (cytosol)
   Genes: rhj:HZY79_16025 or agg:C1N71_08175 or lmf:LMOf2365_1026

2. Methylmalonate-Semialdehyde Dehydrogenase (Acylating) (rxn35548_c), EC 1.2.1.27
   NAD + CoA + (2S)-2-methyl-3-oxopropanoate <-> NADH + CO2 + Propionyl-CoA  (cytosol)
   Genes: lmot:LMOSLCC2540_0395

3. Valine Transaminase (rxn38055_c), EC 2.6.1.42, 2.6.1.6
   L-Valine + 2-Oxoglutarate <-> L-Glutamate + 3-Methyl-2-oxobutanoate  (cytosol)
   Genes: lmf:LMOf2365_0999

4. Isoleucine Transaminase (rxn38053_c), EC 2.6.1.42
   L-Isoleucine + 2-Oxoglutarate <-> L-Glutamate + 3MOP  (cytosol)
   Genes: lmf:LMOf2365_0999

5. BRANCHED-CHAINAMINOTRANSFERLEU-RXN (rxn38054_c), EC 2.6.1.42, 2.6.1.6, 2.6.1.67
   L-Leucine + 2-Oxoglutarate <-> L-Glutamate + 4MOP  (cytosol)
   Genes: lmf:LMOf2365_0999

6. 3-methyl-2-oxobutanoate dehydrogenase, 4-Methyl-2-oxopentanoate transforming (rxn35554_c), EC 1.2.4.4
   TPP + 4MOP + H+ <-> 3-Methyl-1-hydroxybutyl-TPP + CO2  (cytosol)
   Genes: lmf:LMOf2365_1389 or sta:STHERM_c19760 or lmf:LMOf2365_1390

7. 3-methyl-2-oxobutanoate dehydrogenase, 3-Methyl-2-oxopentanoate transforming (rxn35553_c), EC 1.2.4.4
   TPP + H+ + 3MOP <-> 2-Methyl-1-hydroxybutyl-TPP + CO2  (cytosol)
   Genes: lmf:LMOf2365_1389 or sta:STHERM_c19760 or lmf:LMOf2365_1390

8. 3-methyl-2-oxobutanoate dehydrogenase (rxn35549_c), EC 1.2.4.4
   TPP + H+ + 3-Methyl-2-oxobutanoate <-> CO2 + 2-Methyl-1-hydroxypropyl-TPP  (cytosol)
   Genes: lmf:LMOf2365_1389 or sta:STHERM_c19760 or lmf:LMOf2365_1390

9. 3-methyl-2-oxobutanoate dehydrogenase, 2-Methyl-1-hydroxypropyl-ThPP transforming (rxn35551_c), EC 1.2.4.4
   2-Methyl-1-hydroxypropyl-TPP + Lipoamide <-> TPP + S-(2-Methylpropionyl)-dihydrolipoamide  (cytosol)
   Genes: lmf:LMOf2365_1389 or sta:STHERM_c19760 or lmf:LMOf2365_1390

10. Dihydrolipoyllysine-Residue (2-Methylpropanoyl)Transferase, Isobutyryl-Coa Forming (rxn35538_c), EC 2.3.1.168
   CoA + S-(2-Methylpropionyl)-dihydrolipoamide <-> Isobutyryl-CoA + Dihydrolipoamide  (cytosol)
   Genes: lmf:LMOf2365_1391

11. (R)-Methylmalonyl-Coa Coa-Carbonylmutase (rxn20202_c), EC 5.4.99.2
   L-methylmalonyl-CoA <-> Succinyl-CoA  (cytosol)
   Genes: lis:LIL_20263

12. (S)-3-Hydroxyisobutyryl-CoA hydro-lyase (rxn02949_c), EC 4.2.1.17
   Methacrylyl-CoA + H2O <-> (S)-3-Hydroxyisobutyryl-CoA  (cytosol)
   Genes: dex:HWD60_13890

13. Enoyl-Coa Hydratase, 3-Hydroxyisovaleryl-Coa Forming (rxn35541_c), EC 4.2.1.17
   Dimethylacryloyl-CoA + H2O <-> 3-Hydroxyisovaleryl-CoA  (cytosol)
   Genes: dex:HWD60_13890

14. Unsaturated Acyl-Coa Hydratase (rxn37861_c), EC 4.2.1.17
   2-methyl-3-hydroxy-butyryl-CoA <-> Tiglyl-CoA + H2O  (cytosol)
   Genes: dex:HWD60_13890

Genes: rhj:HZY79_16025, agg:C1N71_08175, lmf:LMOf2365_1026, lmf:LMOf2365_1389, sta:STHERM_c19760, lmf:LMOf2365_1390, lmf:LMOf2365_0999, lis:LIL_20263, lmot:LMOSLCC2540_0395, dex:HWD60_13890, lmf:LMOf2365_1391